Valine, leucine and isoleucine degradation in an organism or community that the file does not name
Subsystem of SRR9205810.asm1 (Gibbons-Lab/2021_microbiome_course_data), a genome-scale metabolic model of an organism or community that the file does not name. It holds 6 reactions and 3 genes.
The model file names no subsystems; reactions are grouped by the subsystem or pathway that their identifiers have in BiGG, VMH, KEGG or MetaCyc, so a group may be only a fragment of its pathway.

- Trans-2-Methylbut-2-enoyl-CoA + H2O → (S)-3-Hydroxy-2-methylbutyryl-CoA in the cytosol. 2 Methylprop 2 enoyl CoA  2 Methylbut 2 enoyl CoA (EC 4.2.1.17), no gene assigned.
- (S)-3-Hydroxy-2-methylbutyryl-CoA + Nicotinamide adenine dinucleotide ⇌ 2-Methyl-3-acetoacetyl-CoA + H+ + Nicotinamide adenine dinucleotide - reduced in the cytosol. 3 hydroxyacyl CoA dehydrogenase  2 Methylacetoacetyl CoA (EC 1.1.1.178, 1.1.1.35), encoded by k141_47_57.
- 2-Methyl-3-acetoacetyl-CoA + Coenzyme A → Acetyl-CoA + Propanoyl-CoA in the cytosol. 2-Methylacetyl-CoA thiolase (EC 2.3.1.16, 2.3.1.9), no gene assigned.
- 4-Methyl-2-oxopentanoate + Coenzyme A + Nicotinamide adenine dinucleotide ⇌ CO2 + Isovaleryl-CoA + Nicotinamide adenine dinucleotide - reduced in the cytosol. 2-oxoisovalerate dehydrogenase (acylating; 4-methyl-2-oxopentaoate) (EC 1.2.1.25), encoded by k141_32_1 or k141_41_171.
- 3-Methyl-2-oxobutanoate + Coenzyme A + Nicotinamide adenine dinucleotide → CO2 + Isobutyryl-CoA + Nicotinamide adenine dinucleotide - reduced in the cytosol. 2-oxoisovalerate dehydrogenase (acylating; 3-methyl-2-oxobutanoate) (EC 1.2.1.25), encoded by k141_32_1 or k141_41_171.
- (S)-3-Methyl-2-oxopentanoate + Coenzyme A + Nicotinamide adenine dinucleotide → 2-Methylbutanoyl-CoA + CO2 + Nicotinamide adenine dinucleotide - reduced in the cytosol. 2-oxoisovalerate dehydrogenase (acylating; 3-methyl-2-oxopentanoate) (EC 1.2.1.25), encoded by k141_32_1 or k141_41_171.